Fatty acid biosynthesis - Agrobacterium sp. RAC06
KEGG pathway agc00061
Organism: Agrobacterium sp. RAC06 (Prokaryotes > Bacteria > Alphaproteobacteria > Agrobacterium)
Projected from a reference pathway through KEGG orthologs, so not all of it need apply to this organism.
Class: Metabolism > Lipid metabolism

Fatty acid biosynthesis, elongation (module M00083, complete in this genome):
1. Acetyl-[acyl-carrier protein] + Malonyl-[acyl-carrier protein] => Acetoacetyl-[acp]. Acetyl-[acyl-carrier protein] + Malonyl-[acyl-carrier protein] <=> Acetoacetyl-[acp] + CO2 + Acyl-carrier protein (R04355, EC 2.3.1.179, 2.3.1.41). Catalysed by 3-oxoacyl-[acyl-carrier-protein] synthase I: BSY240_2701; 3-oxoacyl-[acyl-carrier-protein] synthase II: fabF (BSY240_1233), BSY240_446, BSY240_447.
2. Acetoacetyl-[acp] <=> (3R)-3-Hydroxybutanoyl-[acyl-carrier protein]. (3R)-3-Hydroxybutanoyl-[acyl-carrier protein] + NADP+ <=> Acetoacetyl-[acp] + NADPH + H+ (R04533, EC 1.1.1.100). Catalysed by 3-oxoacyl-[acyl-carrier protein] reductase: fabG (BSY240_1235), BSY240_1333, BSY240_1352, BSY240_3528, BSY240_421.
3. (3R)-3-Hydroxybutanoyl-[acyl-carrier protein] <=> But-2-enoyl-[acyl-carrier protein]. (3R)-3-Hydroxybutanoyl-[acyl-carrier protein] <=> But-2-enoyl-[acyl-carrier protein] + H2O (R04428, EC 4.2.1.59). Catalysed by 3-hydroxyacyl-[acyl-carrier protein] dehydratase / trans-2-decenoyl-[acyl-carrier protein] isomerase: fabA (BSY240_2702); 3-hydroxyacyl-[acyl-carrier-protein] dehydratase: BSY240_445, fabZ (BSY240_743).
4. But-2-enoyl-[acyl-carrier protein] <=> Butyryl-[acp]. Butyryl-[acp] + NAD+ <=> But-2-enoyl-[acyl-carrier protein] + NADH + H+ (R04429, EC 1.3.1.9). Catalysed by enoyl-[acyl-carrier protein] reductase I: BSY240_1673. Alternatively: Butyryl-[acp] + NADP+ <=> But-2-enoyl-[acyl-carrier protein] + NADPH + H+ (R04430, EC 1.3.1.10). Catalysed by enoyl-[acyl-carrier protein] reductase I: BSY240_1673.
5. Butyryl-[acp] + Malonyl-[acyl-carrier protein] => 3-Oxohexanoyl-[acp]. Butyryl-[acp] + Malonyl-[acyl-carrier protein] <=> 3-Oxohexanoyl-[acp] + CO2 + Acyl-carrier protein (R04952, EC 2.3.1.179, 2.3.1.41). Catalysed by 3-oxoacyl-[acyl-carrier-protein] synthase I: BSY240_2701; 3-oxoacyl-[acyl-carrier-protein] synthase II: fabF, BSY240_446, BSY240_447.
6. 3-Oxohexanoyl-[acp] <=> (3R)-3-Hydroxyhexanoyl-[acyl-carrier protein]. (3R)-3-Hydroxyhexanoyl-[acyl-carrier protein] + NADP+ <=> 3-Oxohexanoyl-[acp] + NADPH + H+ (R04953, EC 1.1.1.100). Catalysed by 3-oxoacyl-[acyl-carrier protein] reductase: fabG, BSY240_1333, BSY240_1352, BSY240_3528, BSY240_421.
7. (3R)-3-Hydroxyhexanoyl-[acyl-carrier protein] <=> trans-Hex-2-enoyl-[acp]. (3R)-3-Hydroxyhexanoyl-[acyl-carrier protein] <=> trans-Hex-2-enoyl-[acp] + H2O (R04954, EC 4.2.1.59). Catalysed by 3-hydroxyacyl-[acyl-carrier protein] dehydratase / trans-2-decenoyl-[acyl-carrier protein] isomerase: fabA; 3-hydroxyacyl-[acyl-carrier-protein] dehydratase: BSY240_445, fabZ.
8. trans-Hex-2-enoyl-[acp] <=> Hexanoyl-[acp]. Hexanoyl-[acp] + NAD+ <=> trans-Hex-2-enoyl-[acp] + NADH + H+ (R04955, EC 1.3.1.9). Catalysed by enoyl-[acyl-carrier protein] reductase I: BSY240_1673. Alternatively: Hexanoyl-[acp] + NADP+ <=> trans-Hex-2-enoyl-[acp] + NADPH + H+ (R04956, EC 1.3.1.10). Catalysed by enoyl-[acyl-carrier protein] reductase I: BSY240_1673.
9. Hexanoyl-[acp] + Malonyl-[acyl-carrier protein] => 3-Oxooctanoyl-[acp]. Hexanoyl-[acp] + Malonyl-[acyl-carrier protein] <=> 3-Oxooctanoyl-[acp] + CO2 + Acyl-carrier protein (R04957, EC 2.3.1.179, 2.3.1.41). Catalysed by 3-oxoacyl-[acyl-carrier-protein] synthase I: BSY240_2701; 3-oxoacyl-[acyl-carrier-protein] synthase II: fabF, BSY240_446, BSY240_447.
10. 3-Oxooctanoyl-[acp] <=> (3R)-3-Hydroxyoctanoyl-[acyl-carrier protein]. (3R)-3-Hydroxyoctanoyl-[acyl-carrier protein] + NADP+ <=> 3-Oxooctanoyl-[acp] + NADPH + H+ (R04536, EC 1.1.1.100). Catalysed by 3-oxoacyl-[acyl-carrier protein] reductase: fabG, BSY240_1333, BSY240_1352, BSY240_3528, BSY240_421.
11. (3R)-3-Hydroxyoctanoyl-[acyl-carrier protein] <=> trans-Oct-2-enoyl-[acp]. (3R)-3-Hydroxyoctanoyl-[acyl-carrier protein] <=> trans-Oct-2-enoyl-[acp] + H2O (R04537, EC 4.2.1.59). Catalysed by 3-hydroxyacyl-[acyl-carrier protein] dehydratase / trans-2-decenoyl-[acyl-carrier protein] isomerase: fabA; 3-hydroxyacyl-[acyl-carrier-protein] dehydratase: BSY240_445, fabZ.
12. trans-Oct-2-enoyl-[acp] <=> Octanoyl-[acp]. Octanoyl-[acp] + NAD+ <=> trans-Oct-2-enoyl-[acp] + NADH + H+ (R04958, EC 1.3.1.9). Catalysed by enoyl-[acyl-carrier protein] reductase I: BSY240_1673. Alternatively: Octanoyl-[acp] + NADP+ <=> trans-Oct-2-enoyl-[acp] + NADPH + H+ (R04959, EC 1.3.1.10). Catalysed by enoyl-[acyl-carrier protein] reductase I: BSY240_1673.
13. Octanoyl-[acp] + Malonyl-[acyl-carrier protein] => 3-Oxodecanoyl-[acp]. Octanoyl-[acp] + Malonyl-[acyl-carrier protein] <=> 3-Oxodecanoyl-[acp] + CO2 + Acyl-carrier protein (R04960, EC 2.3.1.179, 2.3.1.41). Catalysed by 3-oxoacyl-[acyl-carrier-protein] synthase I: BSY240_2701; 3-oxoacyl-[acyl-carrier-protein] synthase II: fabF, BSY240_446, BSY240_447.
14. 3-Oxodecanoyl-[acp] <=> (3R)-3-Hydroxydecanoyl-[acyl-carrier protein]. (3R)-3-Hydroxydecanoyl-[acyl-carrier protein] + NADP+ <=> 3-Oxodecanoyl-[acp] + NADPH (R04534, EC 1.1.1.100). Catalysed by 3-oxoacyl-[acyl-carrier protein] reductase: fabG, BSY240_1333, BSY240_1352, BSY240_3528, BSY240_421.
15. (3R)-3-Hydroxydecanoyl-[acyl-carrier protein] <=> trans-Dec-2-enoyl-[acp]. (3R)-3-Hydroxydecanoyl-[acyl-carrier protein] <=> trans-Dec-2-enoyl-[acp] + H2O (R04535, EC 4.2.1.59). Catalysed by 3-hydroxyacyl-[acyl-carrier protein] dehydratase / trans-2-decenoyl-[acyl-carrier protein] isomerase: fabA; 3-hydroxyacyl-[acyl-carrier-protein] dehydratase: BSY240_445, fabZ.
16. trans-Dec-2-enoyl-[acp] <=> Decanoyl-[acp]. Decanoyl-[acp] + NAD+ <=> trans-Dec-2-enoyl-[acp] + NADH + H+ (R04961, EC 1.3.1.9). Catalysed by enoyl-[acyl-carrier protein] reductase I: BSY240_1673. Alternatively: Decanoyl-[acp] + NADP+ <=> trans-Dec-2-enoyl-[acp] + NADPH + H+ (R04962, EC 1.3.1.10). Catalysed by enoyl-[acyl-carrier protein] reductase I: BSY240_1673.
17. Decanoyl-[acp] + Malonyl-[acyl-carrier protein] => 3-Oxododecanoyl-[acp]. Decanoyl-[acp] + Malonyl-[acyl-carrier protein] <=> 3-Oxododecanoyl-[acp] + CO2 + Acyl-carrier protein (R04963, EC 2.3.1.179, 2.3.1.41). Catalysed by 3-oxoacyl-[acyl-carrier-protein] synthase I: BSY240_2701; 3-oxoacyl-[acyl-carrier-protein] synthase II: fabF, BSY240_446, BSY240_447.
18. 3-Oxododecanoyl-[acp] <=> (3R)-3-Hydroxydodecanoyl-[acyl-carrier protein]. (3R)-3-Hydroxydodecanoyl-[acyl-carrier protein] + NADP+ <=> 3-Oxododecanoyl-[acp] + NADPH + H+ (R04964, EC 1.1.1.100). Catalysed by 3-oxoacyl-[acyl-carrier protein] reductase: fabG, BSY240_1333, BSY240_1352, BSY240_3528, BSY240_421.
19. (3R)-3-Hydroxydodecanoyl-[acyl-carrier protein] <=> trans-Dodec-2-enoyl-[acp]. (3R)-3-Hydroxydodecanoyl-[acyl-carrier protein] <=> trans-Dodec-2-enoyl-[acp] + H2O (R04965, EC 4.2.1.59). Catalysed by 3-hydroxyacyl-[acyl-carrier protein] dehydratase / trans-2-decenoyl-[acyl-carrier protein] isomerase: fabA; 3-hydroxyacyl-[acyl-carrier-protein] dehydratase: BSY240_445, fabZ.
20. trans-Dodec-2-enoyl-[acp] <=> Dodecanoyl-[acyl-carrier protein]. Dodecanoyl-[acyl-carrier protein] + NAD+ <=> trans-Dodec-2-enoyl-[acp] + NADH + H+ (R04724, EC 1.3.1.9). Catalysed by enoyl-[acyl-carrier protein] reductase I: BSY240_1673. Alternatively: Dodecanoyl-[acyl-carrier protein] + NADP+ <=> trans-Dodec-2-enoyl-[acp] + NADPH + H+ (R04725, EC 1.3.1.10). Catalysed by enoyl-[acyl-carrier protein] reductase I: BSY240_1673.
21. Dodecanoyl-[acyl-carrier protein] + Malonyl-[acyl-carrier protein] => 3-Oxotetradecanoyl-[acp]. Dodecanoyl-[acyl-carrier protein] + Malonyl-[acyl-carrier protein] <=> 3-Oxotetradecanoyl-[acp] + CO2 + Acyl-carrier protein (R04726, EC 2.3.1.179, 2.3.1.41). Catalysed by 3-oxoacyl-[acyl-carrier-protein] synthase I: BSY240_2701; 3-oxoacyl-[acyl-carrier-protein] synthase II: fabF, BSY240_446, BSY240_447.
22. 3-Oxotetradecanoyl-[acp] <=> (3R)-3-Hydroxytetradecanoyl-[acyl-carrier protein]. (3R)-3-Hydroxytetradecanoyl-[acyl-carrier protein] + NADP+ <=> 3-Oxotetradecanoyl-[acp] + NADPH + H+ (R04566, EC 1.1.1.100). Catalysed by 3-oxoacyl-[acyl-carrier protein] reductase: fabG, BSY240_1333, BSY240_1352, BSY240_3528, BSY240_421.
23. (3R)-3-Hydroxytetradecanoyl-[acyl-carrier protein] <=> trans-Tetradec-2-enoyl-[acp]. (3R)-3-Hydroxytetradecanoyl-[acyl-carrier protein] <=> trans-Tetradec-2-enoyl-[acp] + H2O (R04568, EC 4.2.1.59). Catalysed by 3-hydroxyacyl-[acyl-carrier protein] dehydratase / trans-2-decenoyl-[acyl-carrier protein] isomerase: fabA; 3-hydroxyacyl-[acyl-carrier-protein] dehydratase: BSY240_445, fabZ.
24. trans-Tetradec-2-enoyl-[acp] <=> Tetradecanoyl-[acp]. Tetradecanoyl-[acp] + NAD+ <=> trans-Tetradec-2-enoyl-[acp] + NADH + H+ (R04966, EC 1.3.1.9). Catalysed by enoyl-[acyl-carrier protein] reductase I: BSY240_1673. Alternatively: Tetradecanoyl-[acp] + NADP+ <=> trans-Tetradec-2-enoyl-[acp] + NADPH + H+ (R04967, EC 1.3.1.10). Catalysed by enoyl-[acyl-carrier protein] reductase I: BSY240_1673.
25. Tetradecanoyl-[acp] + Malonyl-[acyl-carrier protein] => 3-Oxohexadecanoyl-[acp]. Tetradecanoyl-[acp] + Malonyl-[acyl-carrier protein] <=> 3-Oxohexadecanoyl-[acp] + CO2 + Acyl-carrier protein (R04968, EC 2.3.1.179, 2.3.1.41). Catalysed by 3-oxoacyl-[acyl-carrier-protein] synthase I: BSY240_2701; 3-oxoacyl-[acyl-carrier-protein] synthase II: fabF, BSY240_446, BSY240_447.
26. 3-Oxohexadecanoyl-[acp] <=> (3R)-3-Hydroxypalmitoyl-[acyl-carrier protein]. (3R)-3-Hydroxypalmitoyl-[acyl-carrier protein] + NADP+ <=> 3-Oxohexadecanoyl-[acp] + NADPH + H+ (R04543, EC 1.1.1.100). Catalysed by 3-oxoacyl-[acyl-carrier protein] reductase: fabG, BSY240_1333, BSY240_1352, BSY240_3528, BSY240_421.
27. (3R)-3-Hydroxypalmitoyl-[acyl-carrier protein] <=> trans-Hexadec-2-enoyl-[acp]. (3R)-3-Hydroxypalmitoyl-[acyl-carrier protein] <=> trans-Hexadec-2-enoyl-[acp] + H2O (R04544, EC 4.2.1.59). Catalysed by 3-hydroxyacyl-[acyl-carrier protein] dehydratase / trans-2-decenoyl-[acyl-carrier protein] isomerase: fabA; 3-hydroxyacyl-[acyl-carrier-protein] dehydratase: BSY240_445, fabZ.
28. trans-Hexadec-2-enoyl-[acp] <=> Hexadecanoyl-[acp]. Hexadecanoyl-[acp] + NAD+ <=> trans-Hexadec-2-enoyl-[acp] + NADH + H+ (R04969, EC 1.3.1.9). Catalysed by enoyl-[acyl-carrier protein] reductase I: BSY240_1673. Alternatively: Hexadecanoyl-[acp] + NADP+ <=> trans-Hexadec-2-enoyl-[acp] + NADPH + H+ (R04970, EC 1.3.1.10). Catalysed by enoyl-[acyl-carrier protein] reductase I: BSY240_1673.

Fatty acid biosynthesis, initiation (module M00082, complete in this genome):
1. Acetyl-CoA <=> Malonyl-CoA. ATP + Acetyl-CoA + HCO3- <=> ADP + Orthophosphate + Malonyl-CoA (R00742, EC 6.4.1.2). Catalysed by acetyl-CoA carboxylase, biotin carboxylase subunit: accC (BSY240_1028), BSY240_4529; acetyl-CoA carboxylase carboxyl transferase subunit alpha: accA (BSY240_3179); acetyl-CoA carboxylase carboxyl transferase subunit beta: accD (BSY240_2849); acetyl-CoA carboxylase biotin carboxyl carrier protein: accB (BSY240_1027), BSY240_4528; acetyl-CoA/propionyl-CoA/long-chain acyl-CoA carboxylase, biotin carboxylase, biotin carboxyl carrier protein: BSY240_2182.
2. Malonyl-CoA => Malonyl-[acyl-carrier protein]. Malonyl-CoA + Acyl-carrier protein <=> CoA + Malonyl-[acyl-carrier protein] (R01626, EC 2.3.1.39). Catalysed by [acyl-carrier-protein] S-malonyltransferase: fabD (BSY240_1236).
3. From the substrate of step 1: Acetyl-CoA => Acetyl-[acyl-carrier protein]. Reaction R01624. No gene is listed for this step.
4. Acetyl-[acyl-carrier protein] + Malonyl-[acyl-carrier protein] => Acetoacetyl-[acp]. Reaction R04355 (BSY240_2701, fabF, BSY240_446, BSY240_447), as in step 1 of module M00083.
Alternative to steps 3-4: Acetyl-CoA + Malonyl-[acyl-carrier protein] => Acetoacetyl-[acp]. Acetyl-CoA + Malonyl-[acyl-carrier protein] <=> Acetoacetyl-[acp] + CoA + CO2 (R10707, EC 2.3.1.180). Catalysed by 3-oxoacyl-[acyl-carrier-protein] synthase III: fabH (BSY240_1149), BSY240_1881.

Further reactions:
Hexadecanoic acid => Palmitoyl-CoA. ATP + Hexadecanoic acid + CoA <=> AMP + Palmitoyl-CoA + Diphosphate (R01280, EC 6.2.1.3). Catalysed by long-chain-fatty-acid---CoA ligase: BSY240_2356, BSY240_4188.
Acyl-[acyl-carrier protein] + Malonyl-[acyl-carrier protein] => 3-Oxoacyl-[acyl-carrier protein]. Acyl-[acyl-carrier protein] + Malonyl-[acyl-carrier protein] <=> 3-Oxoacyl-[acyl-carrier protein] + CO2 + Acyl-carrier protein (R02768, EC 2.3.1.179, 2.3.1.41). Catalysed by 3-oxoacyl-[acyl-carrier-protein] synthase I: BSY240_2701; 3-oxoacyl-[acyl-carrier-protein] synthase II: fabF, BSY240_446, BSY240_447.
3-Oxoacyl-[acyl-carrier protein] <=> (3R)-3-Hydroxyacyl-[acyl-carrier protein]. (3R)-3-Hydroxyacyl-[acyl-carrier protein] + NADP+ <=> 3-Oxoacyl-[acyl-carrier protein] + NADPH + H+ (R02767, EC 1.1.1.100). Catalysed by 3-oxoacyl-[acyl-carrier protein] reductase: fabG, BSY240_1333, BSY240_1352, BSY240_3528, BSY240_421.
(3R)-3-Hydroxyacyl-[acyl-carrier protein] <=> trans-2,3-Dehydroacyl-[acyl-carrier protein]. (3R)-3-Hydroxyacyl-[acyl-carrier protein] <=> trans-2,3-Dehydroacyl-[acyl-carrier protein] + H2O (R10208, EC 4.2.1.59). Catalysed by 3-hydroxyacyl-[acyl-carrier protein] dehydratase / trans-2-decenoyl-[acyl-carrier protein] isomerase: fabA; 3-hydroxyacyl-[acyl-carrier-protein] dehydratase: BSY240_445, fabZ.
trans-2,3-Dehydroacyl-[acyl-carrier protein] <=> Acyl-[acyl-carrier protein]. Acyl-[acyl-carrier protein] + NAD+ <=> trans-2,3-Dehydroacyl-[acyl-carrier protein] + NADH + H+ (R01403, EC 1.3.1.9). Catalysed by enoyl-[acyl-carrier protein] reductase I: BSY240_1673.
trans-2,3-Dehydroacyl-[acyl-carrier protein] <=> Acyl-[acyl-carrier protein]. Acyl-[acyl-carrier protein] + NADP+ <=> trans-2,3-Dehydroacyl-[acyl-carrier protein] + NADPH + H+ (R01404, EC 1.3.1.10). Catalysed by enoyl-[acyl-carrier protein] reductase I: BSY240_1673.
Hexadecanoyl-[acp] + Malonyl-[acyl-carrier protein] => 3-Oxostearoyl-[acp]. Hexadecanoyl-[acp] + Malonyl-[acyl-carrier protein] <=> 3-Oxostearoyl-[acp] + Acyl-carrier protein + CO2 (R07762, EC 2.3.1.179, 2.3.1.41). Catalysed by 3-oxoacyl-[acyl-carrier-protein] synthase I: BSY240_2701; 3-oxoacyl-[acyl-carrier-protein] synthase II: fabF, BSY240_446, BSY240_447.
3-Oxostearoyl-[acp] <=> (3R)-3-Hydroxyoctadecanoyl-[acyl-carrier protein]. 3-Oxostearoyl-[acp] + NADPH + H+ <=> (3R)-3-Hydroxyoctadecanoyl-[acyl-carrier protein] + NADP+ (R07763, EC 1.1.1.100). Catalysed by 3-oxoacyl-[acyl-carrier protein] reductase: fabG, BSY240_1333, BSY240_1352, BSY240_3528, BSY240_421.
(3R)-3-Hydroxyoctadecanoyl-[acyl-carrier protein] <=> (2E)-Octadecenoyl-[acp]. (3R)-3-Hydroxyoctadecanoyl-[acyl-carrier protein] <=> (2E)-Octadecenoyl-[acp] + H2O (R07764, EC 2.3.1.-, 4.2.1.-). Catalysed by 3-hydroxyacyl-[acyl-carrier-protein] dehydratase: BSY240_445, fabZ.
(2E)-Octadecenoyl-[acp] <=> Octadecanoyl-[acyl-carrier protein]. (2E)-Octadecenoyl-[acp] + NADH + H+ <=> Octadecanoyl-[acyl-carrier protein] + NAD+ (R07765, EC 1.3.1.9). Catalysed by enoyl-[acyl-carrier protein] reductase I: BSY240_1673.
trans-Dec-2-enoyl-[acp] <=> cis-Dec-3-enoyl-[acp] (R07639, EC 5.3.3.14). Catalysed by 3-hydroxyacyl-[acyl-carrier protein] dehydratase / trans-2-decenoyl-[acyl-carrier protein] isomerase: fabA.
Long-chain fatty acid => Long-chain acyl-CoA. ATP + Long-chain fatty acid + CoA <=> AMP + Diphosphate + Long-chain acyl-CoA (R00390, EC 6.2.1.3). Catalysed by long-chain-fatty-acid---CoA ligase: BSY240_2356, BSY240_4188.

Other genes on the map:
acpP (BSY240_1234): acyl carrier protein [K02078]

Modules complete in this genome:
beta-Oxidation, acyl-CoA synthesis (M00086)
Fatty acid biosynthesis, initiation (M00082)
Fatty acid biosynthesis, elongation (M00083)
